One subsystem of L_lactis_310 (DriesClose/Validation-PaRMMoSaHN), a genome-scale metabolic model of an organism or community that the file does not name: 44 reactions and 23 genes.

1. ATP phosphohydrolase (protein-secreting), EC 7.1.2.2, 3.6.3.14
   H2O + ATP -> Phosphate + H+ + ADP  (cytosol)
   Genes: (MAHDIM_10025 and MAHDIM_10035) or MAHDIM_01640 or MAHDIM_01930 or MAHDIM_01935 or MAHDIM_02195 or MAHDIM_02200 or MAHDIM_04320 or MAHDIM_05785 or MAHDIM_05940 or MAHDIM_07255 or MAHDIM_07260 or MAHDIM_09680 or MAHDIM_09685 or MAHDIM_10005 or MAHDIM_10190

2. ATP:2'-deoxy-5-hydroxymethylcytidine-5'-diphosphate phosphotransferase, EC 2.7.4.6
   ATP + 2'-Deoxy-5-hydroxymethylcytidine-5'-diphosphate <-> ADP + 2'-Deoxy-5-hydroxymethylcytidine-5'-triphosphate  (cytosol)
   Genes: MAHDIM_11880

3. UDP phosphohydrolase, EC 3.6.1.6
   H2O + UDP -> Phosphate + 2 H+ + UMP  (cytosol)
   Genes: MAHDIM_05940

4. ATP:UDP phosphotransferase, EC 2.7.4.6
   ATP + UDP <-> ADP + UTP  (cytosol)
   Genes: MAHDIM_11880

5. UTP phosphohydrolase, EC 3.6.1.15
   H2O + UTP -> Phosphate + H+ + UDP  (cytosol)
   Genes: MAHDIM_05940

6. GDP phosphohydrolase, EC 3.6.1.6
   H2O + GDP -> Phosphate + 2 H+ + GMP  (cytosol)
   Genes: MAHDIM_05940

7. ATP:GDP phosphotransferase, EC 2.7.4.6
   ATP + GDP <-> ADP + GTP  (cytosol)
   Genes: MAHDIM_11880

8. GTP phosphohydrolase (vesicle-releasing), EC 3.6.1.15
   H2O + GTP -> Phosphate + H+ + GDP  (cytosol)
   Genes: MAHDIM_05940

9. Thiamin diphosphate phosphohydrolase, EC 3.6.1.15
   H2O + TPP -> Phosphate + 2 H+ + Thiamine phosphate  (cytosol)
   Genes: MAHDIM_05940

10. nucleoside-triphosphatase (XTP), EC 3.6.1.15
   H2O + XTP -> Phosphate + H+ + XDP  (cytosol)
   Genes: MAHDIM_05940

11. dCMP deaminase (CMP), EC 3.5.4.12
   H2O + H+ + CMP -> NH3 + UMP  (cytosol)
   Genes: MAHDIM_06500

12. ATP:nucleoside-diphosphate phosphotransferase, EC 2.7.4.6
   ATP + NDP <-> ADP + NTP  (cytosol)
   Genes: MAHDIM_11880

13. NTP phosphohydrolase, EC 3.6.1.15
   H2O + NTP -> Phosphate + H+ + NDP  (cytosol)
   Genes: MAHDIM_05940

14. CDP phosphohydrolase, EC 3.6.1.6
   H2O + CDP -> Phosphate + 2 H+ + CMP  (cytosol)
   Genes: MAHDIM_05940

15. CTP phosphohydrolase, EC 3.6.1.15
   H2O + CTP -> Phosphate + H+ + CDP  (cytosol)
   Genes: MAHDIM_05940

16. ATP:CDP phosphotransferase, EC 2.7.4.6
   ATP + CDP <-> ADP + CTP  (cytosol)
   Genes: MAHDIM_11880

17. 2'-Deoxycytidine diphosphate:oxidized-thioredoxin 2'-oxidoreductase, EC 1.17.4.1
   CDP + trdrd -> H2O + dCDP + trdox  (cytosol)
   Genes: MAHDIM_05965 and MAHDIM_05970

18. dCDP nucleotidohydrolase, EC 3.6.1.6
   H2O + dCDP -> Phosphate + 2 H+ + dCMP  (cytosol)
   Genes: MAHDIM_05940

19. dCMP aminohydrolase, EC 3.5.4.12
   H2O + H+ + dCMP -> NH3 + dUMP  (cytosol)
   Genes: MAHDIM_06500

20. ATP:dUMP phosphotransferase, EC 2.7.4.12, 2.7.4.13, 2.7.4.9
   H+ + ATP + dUMP <-> ADP + dUDP  (cytosol)
   Genes: MAHDIM_02620

21. ATP:dUDP phosphotransferase, EC 2.7.4.6
   ATP + dUDP <-> ADP + dUTP  (cytosol)
   Genes: MAHDIM_11880

22. dUTP nucleotidohydrolase, EC 3.6.1.15
   H2O + dUTP -> Phosphate + H+ + dUDP  (cytosol)
   Genes: MAHDIM_05940

23. 5,10-Methylenetetrahydrofolate:dUMP C-methyltransferase, EC 2.1.1.45
   5-10-Methylenetetrahydrofolate + dUMP -> Dihydrofolate + dTMP  (cytosol)
   Genes: MAHDIM_08370

24. ATP:dTMP phosphotransferase, EC 2.7.4.12, 2.7.4.13, 2.7.4.9
   H+ + ATP + dTMP <-> ADP + dTDP  (cytosol)
   Genes: MAHDIM_02620 or MAHDIM_11015

25. dTDP phosphohydrolase, EC 3.6.1.6
   H2O + dTDP -> Phosphate + 2 H+ + dTMP  (cytosol)
   Genes: MAHDIM_05940

26. TMDSf, EC 2.1.1.45
   5-10-Methylenetetrahydrofolate + dUMP + FMNH2 <-> H+ + FMN + Tetrahydrofolate + dTMP  (cytosol)
   Genes: MAHDIM_08370

27. ATP:dTDP phosphotransferase, EC 2.7.4.6
   ATP + dTDP <-> ADP + TTP  (cytosol)
   Genes: MAHDIM_11880

28. NUCLEOSIDE-TRIPHOSPHATASE-RXN, EC 3.6.1.15
   H2O + TTP -> Phosphate + H+ + dTDP  (cytosol)
   Genes: MAHDIM_05940

29. ATP:dCDP phosphotransferase, EC 2.7.4.6
   ATP + dCDP <-> ADP + dCTP  (cytosol)
   Genes: MAHDIM_11880

30. nucleoside triphosphate phosphohydrolase, EC 3.6.1.15
   H2O + dCTP -> Phosphate + H+ + dCDP  (cytosol)
   Genes: MAHDIM_05940

31. 2'-Deoxyribonucleoside diphosphate:oxidized-thioredoxin 2'-oxidoreductase, EC 1.17.4.1
   H2O + trdox + 2'-Deoxyribonucleoside diphosphate <-> trdrd + Ribonucleoside diphosphate  (cytosol)
   Genes: MAHDIM_05965 and MAHDIM_05970

32. 2'-Deoxyadenosine 5'-diphosphate:oxidized-thioredoxin 2'-oxidoreductase, EC 1.17.4.1
   ADP + trdrd -> H2O + dADP + trdox  (cytosol)
   Genes: MAHDIM_05965 and MAHDIM_05970

33. ATP:dADP phosphotransferase, EC 2.7.4.6
   ATP + dADP <-> ADP + dATP  (cytosol)
   Genes: MAHDIM_11880

34. nucleoside triphosphate phosphohydrolase, EC 3.6.1.15
   H2O + dATP -> Phosphate + H+ + dADP  (cytosol)
   Genes: MAHDIM_05940

35. 2'-Deoxyguanosine 5'-diphosphate:oxidized-thioredoxin 2'-oxidoreductase, EC 1.17.4.1
   GDP + trdrd -> H2O + dGDP + trdox  (cytosol)
   Genes: MAHDIM_05965 and MAHDIM_05970

36. ATP:dGDP phosphotransferase, EC 2.7.4.6
   ATP + dGDP <-> ADP + dGTP  (cytosol)
   Genes: MAHDIM_11880

37. nucleoside triphosphate phosphohydrolase, EC 3.6.1.15
   H2O + dGTP -> Phosphate + H+ + dGDP  (cytosol)
   Genes: MAHDIM_05940

38. NDPase, EC 3.6.1.6
   H2O + dGDP -> Phosphate + 2 H+ + dGMP  (cytosol)
   Genes: MAHDIM_05940

39. 2'-Deoxyuridine 5'-diphosphate:oxidized-thioredoxin 2'-oxidoreductase, EC 1.17.4.1
   UDP + trdrd -> H2O + dUDP + trdox  (cytosol)
   Genes: MAHDIM_05965 and MAHDIM_05970

40. ITP phosphohydrolase, EC 3.6.1.15
   H2O + ITP -> Phosphate + H+ + IDP  (cytosol)
   Genes: MAHDIM_05940

41. ATP:IDP phosphotransferase, EC 2.7.4.6
   ATP + IDP <-> ADP + ITP  (cytosol)
   Genes: MAHDIM_11880

42. IDP phosphohydrolase, EC 3.6.1.6
   H2O + IDP -> Phosphate + 2 H+ + IMP  (cytosol)
   Genes: MAHDIM_05940

43. ATP:dIDP phosphotransferase, EC 2.7.4.6
   ATP + dIDP <-> ADP + dITP  (cytosol)
   Genes: MAHDIM_11880

44. nucleoside-triphosphatase (dITP), EC 3.6.1.15
   H2O + dITP -> Phosphate + H+ + dIDP  (cytosol)
   Genes: MAHDIM_05940

Subsystem: pyrimidine deoxyribonucleotides biosynthesis from CTP